Folate Metabolism in an organism or community that the file does not name
Subsystem of JX_bin_40_pep (JianfengLiu1/Biohydrogen_GEMs_iMeta), a genome-scale metabolic model of an organism or community that the file does not name. It holds 5 reactions and 5 genes.
The model file names no subsystems; reactions are grouped by the subsystem or pathway that their identifiers have in BiGG, VMH, KEGG or MetaCyc, so a group may be only a fragment of its pathway.

reaction | equation | compartment | EC | gene rule | PMID
Formate-tetrahydrofolate ligase | ATP + Formate + 5,6,7,8-Tetrahydrofolate → 10-Formyltetrahydrofolate + ADP + Phosphate | cytosol | 6.3.4.3 | JX_bin_40_GM000416 or JX_bin_40_GM000965 | -
Methenyltetrahydrofolate cyclohydrolase | H2O + 5,10-Methenyltetrahydrofolate ⇌ 10-Formyltetrahydrofolate + H+ | cytosol | 1.5.1.15, 3.5.4.9 | JX_bin_40_GM000416 or JX_bin_40_GM000965 | -
Glycine Cleavage System | Glycine + NAD+ + 5,6,7,8-Tetrahydrofolate → CO2 + 5,10-Methylenetetrahydrofolate + NADH + Ammonium | cytosol | 1.4.4.2, 1.8.1.4, 2.1.2.10 | JX_bin_40_GM000096 and JX_bin_40_GM000189 and JX_bin_40_GM001033 | -
Methylenetetrahydrofolate dehydrogenase (NADP) | 5,10-Methylenetetrahydrofolate + NADP+ ⇌ 5,10-Methenyltetrahydrofolate + NADPH | cytosol | 1.5.1.5 | JX_bin_40_GM000965 | -
Methenyltetrahydrofolate cyclohydrolase | H2O + 5,10-Methenyltetrahydrofolate → 10-Formyltetrahydrofolate + H+ | cytosol | 1.5.1.15, 3.5.4.9 | - | -

Genes: JX_bin_40_GM000416, JX_bin_40_GM000965, JX_bin_40_GM000096, JX_bin_40_GM000189, JX_bin_40_GM001033